Valine, leucine and isoleucine degradation in an organism or community that the file does not name
Subsystem of acIII-FNE-F8 (celawson87/reverseEcology), a genome-scale metabolic model of an organism or community that the file does not name. It holds 17 reactions and 9 genes.
The model file names no subsystems; reactions are grouped by the subsystem or pathway that their identifiers have in BiGG, VMH, KEGG or MetaCyc, so a group may be only a fragment of its pathway.

1. (S)-3-Hydroxyisobutyryl-CoA hydro-lyase, EC 4.2.1.17
   H2O + Methacrylyl-CoA ⇌ (S)-3-Hydroxyisobutyryl-CoA  (cytosol)
   Genes: acIII-FNE-F8_CDS_3779 or acIII-FNE-F8_CDS_4029 or acIII-FNE-F8_CDS_4719

2. (2S,3S)-3-hydroxy-2-methylbutanoyl-CoA:NAD+ oxidoreductase, EC 1.1.1.178, 1.1.1.35
   NAD + 2-methyl-3-hydroxy-butyryl-CoA ⇌ NADH + H+ + 2-Methylacetoacetyl-CoA  (cytosol)
   Genes: unknown gene and acIII-FNE-F8_CDS_3779

3. Propanoyl-CoA:acetyl-CoA C-acyltransferase, EC 2.3.1.16, 2.3.1.9
   Acetyl-CoA + Propionyl-CoA ⇌ CoA + 2-Methylacetoacetyl-CoA  (cytosol)
   Genes: acIII-FNE-F8_CDS_3778 or acIII-FNE-F8_CDS_3199

4. L-Leucine:2-oxoglutarate aminotransferase, EC 2.6.1.42, 2.6.1.6, 2.6.1.67
   2-Oxoglutarate + L-Leucine ⇌ L-Glutamate + 4MOP  (cytosol)
   Genes: acIII-FNE-F8_CDS_4702

5. L-Isoleucine:2-oxoglutarate aminotransferase, EC 2.6.1.42
   2-Oxoglutarate + L-Isoleucine ⇌ L-Glutamate + 3MOP  (cytosol)
   Genes: acIII-FNE-F8_CDS_4702

6. L-Valine:2-oxoglutarate aminotransferase, EC 2.6.1.42, 2.6.1.6
   2-Oxoglutarate + L-Valine ⇌ L-Glutamate + 3-Methyl-2-oxobutanoate  (cytosol)
   Genes: acIII-FNE-F8_CDS_4702

7. rxn07430, EC 1.2.4.4
   TPP + H+ + 3-Methyl-2-oxobutanoate → CO2 + 2-Methyl-1-hydroxypropyl-TPP  (cytosol)
   Genes: acIII-FNE-F8_CDS_2640 and acIII-FNE-F8_CDS_2640

8. rxn07431, EC 1.2.4.4
   Lipoamide + 2-Methyl-1-hydroxypropyl-TPP ⇌ TPP + S-(2-Methylpropionyl)-dihydrolipoamide  (cytosol)
   Genes: acIII-FNE-F8_CDS_2640 and acIII-FNE-F8_CDS_2640

9. rxn07435, EC 1.2.4.4
   Lipoamide + 2-Methyl-1-hydroxybutyl-TPP ⇌ TPP + S-(2-Methylbutanoyl)-dihydrolipoamide-E  (cytosol)
   Genes: acIII-FNE-F8_CDS_2640 and acIII-FNE-F8_CDS_2640

10. rxn07434, EC 1.2.4.4
   TPP + H+ + 3MOP → CO2 + 2-Methyl-1-hydroxybutyl-TPP  (cytosol)
   Genes: acIII-FNE-F8_CDS_2640 and acIII-FNE-F8_CDS_2640

11. rxn07432, EC 1.2.4.4
   TPP + H+ + 4MOP → CO2 + 3-Methyl-1-hydroxybutyl-TPP  (cytosol)
   Genes: acIII-FNE-F8_CDS_2640 and acIII-FNE-F8_CDS_2640

12. rxn07433, EC 1.2.4.4
   Lipoamide + 3-Methyl-1-hydroxybutyl-TPP ⇌ TPP + S-(3-Methylbutanoyl)-dihydrolipoamide-E  (cytosol)
   Genes: acIII-FNE-F8_CDS_2640 and acIII-FNE-F8_CDS_2640

13. 3-methylbutanoyl-CoA:enzyme N6-(dihydrolipoyl)lysine, EC 2.3.1.168
   Dihydrolipoamide + Isovaleryl-CoA ⇌ CoA + S-(3-Methylbutanoyl)-dihydrolipoamide-E  (cytosol)
   Genes: acIII-FNE-F8_CDS_3803

14. (S)-2-methylbutanoyl-CoA:enzyme N6-(dihydrolipoyl)lysine, EC 2.3.1.168
   Dihydrolipoamide + 2-Methylbutyryl-CoA ⇌ CoA + S-(2-Methylbutanoyl)-dihydrolipoamide-E  (cytosol)
   Genes: acIII-FNE-F8_CDS_3803

15. 2-methylpropanoyl-CoA:enzyme N6-(dihydrolipoyl)lysine, EC 2.3.1.168
   Dihydrolipoamide + Isobutyryl-CoA ⇌ CoA + S-(2-Methylpropionyl)-dihydrolipoamide  (cytosol)
   Genes: acIII-FNE-F8_CDS_3803

16. L-Alanine:3-oxopropanoate aminotransferase, EC 2.6.1.18
   L-Alanine + 3-Oxo-2-methylpropanoate ⇌ Pyruvate + L-3-Amino-isobutyrate  (cytosol)
   Genes: acIII-FNE-F8_CDS_3990

17. (2S,3S)-3-Hydroxy-2-methylbutanoyl-CoA hydro-liase, EC 4.2.1.17
   2-methyl-3-hydroxy-butyryl-CoA ⇌ H2O + Tiglyl-CoA  (cytosol)
   Genes: acIII-FNE-F8_CDS_3779 or acIII-FNE-F8_CDS_4029 or acIII-FNE-F8_CDS_4719

Genes: acIII-FNE-F8_CDS_3779, acIII-FNE-F8_CDS_4029, acIII-FNE-F8_CDS_4719, acIII-FNE-F8_CDS_4702, acIII-FNE-F8_CDS_2640, acIII-FNE-F8_CDS_3803, acIII-FNE-F8_CDS_3778, acIII-FNE-F8_CDS_3199, acIII-FNE-F8_CDS_3990